Pathway: Carbapenem biosynthesis - Rhizobium sp. K102
KEGG pathway rhik00332
Organism: Rhizobium sp. K102 (Prokaryotes > Bacteria > Alphaproteobacteria > Rhizobium)
Derived from the reference map by orthology, which does not show that the pathway is active here.
Only part of this genome's gene assignments is listed here.
Class: Metabolism > Biosynthesis of other secondary metabolites

Carbapenems are broad-spectrum beta-lactam antibiotics, which are often considered as the antibiotics of last resort. A naturally occurring carbapenem, thienamycin, was first discovered in Streptomyces cattleya. This diagram shows how a simple carbapenem, carbapenem-3-carboxylate, is synthesized from malonyl-CoA and pyrroline-5-carboxylate. For structurally complex carbapenems, such as thienamycin, olivanic acid, epi-thienamycin and carbapenems of the OA-6129 group, uncertainty remains about the mechanism and timing for the inversion of the C-5 carbapenam bridgehead, the desaturation of the C-2/C-3 bond and the attachment of the C-2 and C-6 side chains.

Reactions
* L-Glutamate => L-Glutamyl 5-phosphate. ATP + L-Glutamate <=> ADP + L-Glutamyl 5-phosphate (R00239, EC 2.7.2.11). Catalysed by glutamate 5-kinase: proB (MHI61_24125).
